AGORA2 Staphylococcus aureus subsp aureus CGS03: Inositol phosphate metabolism
Organism: Staphylococcus aureus subsp aureus CGS03
3 reactions and 1 gene.

1. Myo-Inositol 1-Phosphatase, EC 3.1.3.25
   H2O + 1D-myo-inositol 1-phosphate(2-) -> myo-inositol + phosphate  (cytosol)
   Genes: CGSSA03_RS19490

2. Myo-Inositol 3-Phosphatase, EC 3.1.3.25
   H2O + 1D-myo-inositol 3-phosphate(2-) -> myo-inositol + phosphate  (cytosol)
   Genes: CGSSA03_RS19490

3. Myo-Inositol 4-Phosphatase, EC 3.1.3.25
   H2O + 1D-myo-inositol 4-phosphate(2-) -> myo-inositol + phosphate  (cytosol)
   Genes: CGSSA03_RS19490